One subsystem of agita_genomic (mishakula-group/Dechloromonas_agitata_GSM), a genome-scale metabolic model of an organism or community that the file does not name: 3 reactions and 3 genes.

- H+-c0 + Malonyl-CoA-c0 → CO2-c0 + Acetyl-CoA-c0 in the cytosol. malonyl-CoA carboxy-lyase (acetyl-CoA-forming) (EC 4.1.1.9), encoded by NZ_KI912532_1_2701574_2702806.
- Methylmalonyl-CoA → CO2-c0 + Propionyl-CoA-c0 in the cytosol. Methylmalonyl-CoA carboxy-lyase (EC 4.1.1.9), encoded by NZ_KI912532_1_2701574_2702806.
- H+-c0 + L-methylmalonyl-CoA-c0 → CO2-c0 + Propionyl-CoA-c0 in the cytosol. methylmalonyl-CoA carboxy-lyase (EC 4.1.1.9), encoded by NZ_KI912532_1_1106074_1107603 or NZ_KI912532_1_2701574_2702806 or NZ_KI912532_1_789041_790645.

Genes: NZ_KI912532_1_2701574_2702806, NZ_KI912532_1_1106074_1107603, NZ_KI912532_1_789041_790645

Subsystem: tetracenomycin C biosynthesis